pseudo reaction in an organism or community that the file does not name
Subsystem of Model Exported from COBRA Toolbox (emilpaulitz/PCM), a genome-scale metabolic model of an organism or community that the file does not name. It holds 15 reactions.

1. PigmentPool (biomass)
   0.1305 beta-Carotene + [PR010401] Chlorophyll_a + 0.3212 [PR010401] Chlorophyll_b + 0.0112 Zeaxanthin + 0.0112 Antheraxanthin + 0.1497 Lutein + 0.0596 neoxanthin + 0.0112 Violaxanthin + 0.1 epsilon-Carotene + 0.1 7,8-Dihydro-beta-carotene + 0.1 (3Z)-Phytochromobilin -> Pigments  (chloroplast)

2. BiomassRxn (biomass)
   5 H2O, water + 10 Adenosine 5-triphosphate + NAD+ + 6 NADPH + 2.5 O2, oxygen + Glucose + 5 H+, proton + Pigments + Proteins + Lipid + Starch, X+5 glucose units + Secondary metabolites and precursors prod. in chloroplast + Nucleotides lump metabolite -> 5 NADP+ + 10 Adenosine 5-diphosphate + 10 Orthophosphate  (chloroplast)

3. ProteinPool (biomass)
   0.252 L-Glutamyl-tRNA(Glu) + 0.301 L-Alanyl-tRNA + 0.262 L-Arginyl-tRNA(Arg) + 0.073 L-Cysteinyl-tRNA(Cys) + 0.267 Glycyl-tRNA(Gly) + 0.341 L-Seryl-tRNA(Ser) + 0.225 L-Lysyl-tRNA + 0.094 L-Methionyl-tRNA + 0.162 L-Asparaginyl-tRNA(Asn) + 0.194 L-Isoleucyl-tRNA(Ile) + 0.257 L-Valyl-tRNA(Val) + 0.209 L-Aspartyl-tRNA(Asp) + 0.105 L-Tyrosyl-tRNA(Tyr) + 0.502 L-Tryptophanyl-tRNA(Trp) + 0.122 L-Prolyl-tRNA(Pro) + 0.147 Glutaminyl-tRNA + 0.094 L-Histidyl-tRNA(His) + 0.377 L-Leucyl-tRNA + 0.156 L-Phenylalanyl-tRNA(Phe) + 0.192 L-Threonyl-tRNA(Thr) -> 0.252 tRNA(Glu) + Proteins + 0.301 tRNA(Ala) + 0.262 tRNA(Arg) + 0.073 tRNA(Cys) + 0.267 tRNA(Gly) + 0.341 tRNA(Ser) + 0.225 tRNA(Lys) + 0.094 tRNA(Met) + 0.162 tRNA(Asn) + 0.194 tRNA(Ile) + 0.257 tRNA(Val) + 0.209 tRNA(Asp) + 0.105 tRNA(Tyr) + 0.502 tRNA(Trp) + 0.122 tRNA(Pro) + 0.147 tRNA(Gln) + 0.094 tRNA(His) + 0.377 tRNA(Leu) + 0.156 tRNA(Phe) + 0.192 tRNA(Thr)  (chloroplast)

4. Magnesium Exchange
   Magnesium_cation [cytosol] <-> Magnesium_cation [chloroplast]

5. Convert general glucose to alpha-glucose
   Glucose -> alpha-D-Glucose  (chloroplast)

6. Convert general glucose to beta-glucose
   Glucose -> beta-D-Glucose  (chloroplast)

7. ATP pyrophosphohydrolase, EC 3.1.4.1, 3.6.1.8, 3.6.1.9
   H2O, water + Adenosine 5-triphosphate -> Diphosphate, Pyrophosphate + Adenosine 5-monophosphate + H+, proton  (chloroplast)
   Rhea 14245, 14246; KEGG R00087; MetaNetX MNXR145807

8. NADPH:NAD+ oxidoreductase, EC 1.6.1.1, 1.6.1.2, 1.6.1.3
   NAD+ + NADPH <-> NADH + NADP+  (chloroplast)
   Rhea 11692, 11693; KEGG R00112; MetaNetX MNXR101898

9. nucelotidePool (biomass)
   0.31 dATP + 0.18 dGTP + 0.16 dTTP + 0.19 dCTP + 0.16 dUTP <-> Nucleotides lump metabolite  (chloroplast)

10. Pool for B6 vitamers
   Pyridoxamine phosphate + Pyridoxal phosphate + Pyridoxine phosphate + Pyridoxine + Pyridoxal + Pyridoxamine <-> B6 vitamers  (chloroplast)

11. precursorPool (biomass)
   0.1 Glutathione [chloroplast] + 0.1 5,6,7,8-Tetrahydrofolate [chloroplast] + 0.1 Geranyl_diphosphate [chloroplast] + 0.1 Geranylgeranyl_diphosphate [chloroplast] + 0.1 Tetrahydropteroyltri-L-glutamate [chloroplast] + 0.1 Plastoquinone-9 [chloroplast] + 0.1 Xanthoxin [cytosol] + 0.1 4-Aminobenzoate; p-ABA [cytosol] + 0.1 trans-Zeatin riboside [cytosol] + 0.1 FMN; Riboflavin-5-phosphate [chloroplast] + 0.1 FAD; Flavin adenine dinucleotide [chloroplast] + 0.1 Riboflavin [cytosol] + 0.1 Thiamin monophosphate [chloroplast] + 0.1 S-Sulfo-L-cysteine [chloroplast] + 0.1 Phylloquinone [chloroplast] + 0.1 Isoprene [chloroplast] + 0.1 Isochorismate [cytosol] + 0.1 Strigol [cytosol] + 0.1 ent-Kaurene [cytosol] + 0.1 alpha-Tocopherol [cytosol] + B6 vitamers [chloroplast] + 0.1 Melatonin precursor export pseudo metabolite [chloroplast] <-> Secondary metabolites and precursors prod. in chloroplast [chloroplast]

Boundary reactions, chloroplast, leaves the system: H+, proton; H2O, water; (2E,4E,6E)-7-Hydroxy-4-methylhepta-2,4,6-trienal; beta-Ionone.